glycolysis III (from glucose) in an organism or community that the file does not name
Subsystem of UTI89 (AuReMe/MeneVal), a genome-scale metabolic model of an organism or community that the file does not name. It holds 11 reactions and 27 genes.

reaction | equation | compartment | EC | gene rule | PMID
2PGADEHYDRAT-RXN: enolase | 2-phospho-D-glycerate <=> H2O + phosphoenolpyruvate | cytosol | - | (UTI89_C1768) or (UTI89_C3148) or (UTI89_C4552) | -
PEPDEPHOS-RXN: pyruvate kinase I | H+ + phosphoenolpyruvate + ADP => pyruvate + ATP | cytosol | - | (UTI89_C2058) or (UTI89_C1868) | -
3PGAREARR-RXN: 2,3-bisphosphoglycerate-independent phosphoglycerate mutase | 2-phospho-D-glycerate <=> 3-phospho-D-glycerate | cytosol | - | (UTI89_C4157) or (UTI89_C0752) or (UTI89_C5168) | -
PHOSGLYPHOS-RXN: phosphoglycerate kinase | 3-phospho-D-glycerate + ATP <=> 3-phospho-D-glyceroyl phosphate + ADP | cytosol | - | UTI89_C3309 | -
GAPOXNPHOSPHN-RXN: glyceraldehyde-3-phosphate dehydrogenase A | D-glyceraldehyde 3-phosphate + phosphate + NAD+ <=> H+ + 3-phospho-D-glyceroyl phosphate + NADH | cytosol | - | (UTI89_C1638) or (UTI89_C1975) | -
RXN-15513: probable phosphoglycerate mutase 2 | 2-phospho-D-glycerate <=> 3-phospho-D-glycerate | cytosol | - | (UTI89_C4157) or (UTI89_C0752) or (UTI89_C5168) | -
GLUCOKIN-RXN: putative NAGC-like transcriptional regulator | D-glucopyranose + ATP => D-glucopyranose 6-phosphate + ADP + H+ | cytosol | - | (UTI89_C1781) or (UTI89_C1247) or (UTI89_C2720) or (UTI89_C0670) or (UTI89_C1393) or (UTI89_C1392) or (UTI89_C3652) | -
PGLUCISOM-RXN: glucose-6-phosphate isomerase | D-glucopyranose 6-phosphate <=> β-D-fructofuranose 6-phosphate | cytosol | - | UTI89_C4593 | -
6PFRUCTPHOS-RXN: 6-phosphofructokinase II | ATP + β-D-fructofuranose 6-phosphate => H+ + ADP + β-D-fructose 1,6-bisphosphate | cytosol | - | (UTI89_C1916) or (UTI89_C4499) | -
F16ALDOLASE-RXN: hypothetical protein | β-D-fructose 1,6-bisphosphate <=> glycerone phosphate + D-glyceraldehyde 3-phosphate | cytosol | - | (UTI89_C3308) or (UTI89_C2371) or (UTI89_C1969) or (UTI89_C4005) or (UTI89_C4203) | -
TRIOSEPISOMERIZATION-RXN: triosephosphate isomerase | D-glyceraldehyde 3-phosphate <=> glycerone phosphate | cytosol | - | UTI89_C4503 | -